Lipopolysaccharide biosynthesis in Helicobacter pylori 8A3
Subsystem of AGORA2 Helicobacter pylori 8A3, a genome-scale metabolic model of Helicobacter pylori 8A3, version 2.01. It holds 31 reactions and 19 genes.
Reactions are grouped by the subsystem they have in other AGORA2 strains.

1. 3-deoxy-D-manno-octulosonic-acid 8-phosphate synthease, reversible (KDOPSr), EC 2.5.1.55
   D-Arabinose 5-phosphate + H2O + Phosphoenolpyruvate <-> 3-Deoxy-D-manno-octulosonate 8-phosphate + phosphate  (cytoplasm)
   Genes: HP8A3_RS06005

2. 3-deoxy-manno-octulosonate-8-phosphatase (KDOPP), EC 3.1.3.45
   H2O + 3-Deoxy-D-manno-octulosonate 8-phosphate -> 3-Deoxy-D-manno-2-octulosonate + phosphate  (cytoplasm)
   Genes: WP_000593704.1 or HP8A3_RS05890

3. 3-deoxy-manno-octulosonate cytidylyltransferase (KDOCT2), EC 2.7.7.38
   CTP + 3-Deoxy-D-manno-2-octulosonate -> CMP-3-deoxy-D-manno-octulosonate + Diphosphate  (cytoplasm)
   Genes: HP8A3_RS06650 or HP8A3_RS06570 or WP_000656907.1

4. 3-deoxy-D-manno-octulosonic acid transferase (CDOSKT), EC 2.4.99.13
   CMP-3-deoxy-D-manno-octulosonate + KDO-lipid IV(A) <-> CMP + H+ + KDO(2)-lipid IV(A)  (cytoplasm)

5. Endotoxin Synthesis (lauroyl transferase) (EDTXS1), EC 2.3.1.-
   Dodecanoyl-ACP (n-C12:0ACP) + KDO(2)-lipid IV(A) -> acyl carrier protein + KDO(2)-lipid IV(A) with laurate  (cytoplasm)

6. Endotoxin Synthesis (myristoyl transferase) (EDTXS2), EC 2.3.1.-
   KDO(2)-lipid IV(A) with laurate + Myristoyl-ACP (n-C14:0ACP) -> acyl carrier protein + KDO(2)-lipid (A)  (cytoplasm)

7. heptosyltransferase I (LPS core synthesis) (HEPT1), EC 2.4.1.-
   ADP-L-glycero-D-manno-heptose + KDO(2)-lipid (A) -> ADP + H+ + heptosyl-kdo2-lipidA  (cytoplasm)
   Genes: HP8A3_RS06900 or WP_000684677.1

8. heptosyltransferase II (LPS core synthesis) (HEPT2), EC 2.4.1.-
   ADP-L-glycero-D-manno-heptose + heptosyl-kdo2-lipidA -> ADP + H+ + heptosyl-heptosyl-kdo2-lipidA  (cytoplasm)
   Genes: HP8A3_RS01140 or HP8A3_RS04205

9. LPS heptose kinase I (LPS core synthesis) (HEPK1), EC 2.7.1.166
   ATP + heptosyl-heptosyl-kdo2-lipidA -> ADP + H+ + phospho-heptosyl-heptosyl-kdo2-lipidA  (cytoplasm)

10. heptosyltransferase III (LPS core synthesis) (HEPT3), EC 2.4.1.-
   ADP-L-glycero-D-manno-heptose + phospho-heptosyl-heptosyl-kdo2-lipidA -> ADP + H+ + heptosyl-phospho-heptosyl-heptosyl-kdo2-lipidA  (cytoplasm)

11. LPS heptose kinase II (LPS core synthesis) (HEPK2), EC 2.7.1.167
   ATP + heptosyl-phospho-heptosyl-heptosyl-kdo2-lipidA -> ADP + H+ + phospho-heptosyl-phospho-heptosyl-heptosyl-kdo2-lipidA  (cytoplasm)

12. 3-deoxy-D-manno-octulosonic acid transferase III (LPS core biosynthesis) (MOAT3C), EC 2.4.99.12
   CMP-3-deoxy-D-manno-octulosonate + phospho-heptosyl-phospho-heptosyl-heptosyl-kdo2-lipidA -> CMP + H+ + kdo-phospho-heptosyl-phospho-heptosyl-heptosyl-kdo2-lipidA  (cytoplasm)

13. rhamnosyltransferase I (LPS core biosynthesis) (RHAT1), EC 2.4.1.-
   dTDP-L-rhamnose + kdo-phospho-heptosyl-phospho-heptosyl-heptosyl-kdo2-lipidA -> dTDP + H+ + inner core oligosaccharide lipid A (E coli)  (cytoplasm)

14. glucosyltransferase I (LPS core synthesis) (GLCTR1), EC 2.4.1.-
   inner core oligosaccharide lipid A (E coli) + UDPglucose -> glucosyl-inner core oligosaccharide lipid A + H+ + UDP  (cytoplasm)

15. galactosyltransferase I (LPS core synthesis) (GALT1), EC 2.4.1.-
   glucosyl-inner core oligosaccharide lipid A + UDPglucose -> galactosyl-glucosyl-inner core oligosaccharide lipid A + H+ + UDP  (cytoplasm)

16. glucosyltransferase II (LPS core synthesis) (GLCTR2), EC 2.4.1.-
   galactosyl-glucosyl-inner core oligosaccharide lipid A + UDPglucose -> glucosyl-galactosyl-glucosyl-inner core oligosaccharide lipid A + H+ + UDP  (cytoplasm)

17. glucosyltransferase III (LPS core synthesis) (GLCTR3), EC 2.4.1.-
   glucosyl-galactosyl-glucosyl-inner core oligosaccharide lipid A + UDPglucose -> glucosyl-glucosyl-galactosyl-glucosyl-inner core oligosaccharide lipid A + H+ + UDP  (cytoplasm)

18. heptosyltransferase IV (LPS core synthesis) (HEPT4), EC 2.4.1.56
   ADP-L-glycero-D-manno-heptose + glucosyl-glucosyl-galactosyl-glucosyl-inner core oligosaccharide lipid A -> ADP + core oligosaccharide lipid A + H+  (cytoplasm)

19. 3-deoxy-D-manno-octulosonic acid transferase (MOAT), EC 2.4.99.12
   CMP-3-deoxy-D-manno-octulosonate + 2,3,23-Tetrakis(beta-hydroxymyristoyl)-D-glucosaminyl-1,6-beta-D-glucosamine 1,4-bisphosphate -> CMP + H+ + KDO-lipid IV(A)  (cytoplasm)

20. 3-Deoxy-D-manno-octulosonate synthase (KDOS), EC 4.1.2.23
   D-Arabinose + Pyruvate -> 3-Deoxy-D-manno-2-octulosonate  (cytoplasm)

21. sedoheptulose 7-phosphate isomerase (reversible) (S7PIr), EC 5.3.1.-
   Sedoheptulose 7-phosphate <-> D-Glycero-D-manno-heptose 7-phosphate  (cytoplasm)

22. D-glycero-D-manno-heptose 7-phosphate kinase (GMHEPK), EC 2.7.1.167, 2.7.7.70
   ATP + D-Glycero-D-manno-heptose 7-phosphate -> ADP + D-Glycero-D-manno-heptose 1,7-bisphosphate + H+  (cytoplasm)

23. D-glycero-D-manno-heptose 1,7-bisphosphate phosphatase (GMHEPPA), EC 3.1.3.82, 3.1.3.83
   D-Glycero-D-manno-heptose 1,7-bisphosphate + H2O -> D-Glycero-D-manno-heptose 1-phosphate + phosphate  (cytoplasm)
   Genes: HP8A3_RS01980

24. D-glycero-D-manno-hepose 1-phosphate adenyltransferase (GMHEPAT), EC 2.7.1.167, 2.7.7.70
   ATP + D-Glycero-D-manno-heptose 1-phosphate + H+ -> ADP-D-glycero-D-manno-heptose + Diphosphate  (cytoplasm)

25. ADP-D-glycero-D-manno-heptose epimerase (AGMHE), EC 5.1.3.20
   ADP-D-glycero-D-manno-heptose -> ADP-L-glycero-D-manno-heptose  (cytoplasm)
   Genes: HP8A3_RS01985

26. dTDP-4-dehydrorhamnose reductase, reversible (TDPDRRr), EC 1.1.1.133
   dTDP-4-dehydro-6-deoxy-L-mannose(2-) + H+ + NADPH <-> dTDP-L-rhamnose + NADP+  (cytoplasm)

27. UDP-3-O-acetylglucosamine deacetylase (UHGADA), EC 3.5.1.108
   H2O + UDP-3-O-(3-hydroxytetradecanoyl)-N-acetylglucosamine -> Acetate + UDP-3-O-(3-hydroxytetradecanoyl)-D-glucosamine  (cytoplasm)
   Genes: HP8A3_RS07500 or WP_000815194.1

28. UDP-3-O-(3-hydroxymyristoyl)glucosamine acyltransferase (U23GAAT), EC 2.3.1.191
   (R)-3-Hydroxytetradecanoyl-[acyl-carrier protein] + UDP-3-O-(3-hydroxytetradecanoyl)-D-glucosamine -> acyl carrier protein + H+ + UDP-2,3-bis(3-hydroxytetradecanoyl)glucosamine  (cytoplasm)
   Genes: HP8A3_RS06465

29. Lipid A disaccaride synthase (LPADSS), EC 2.4.1.182
   2,3-Bis(3-hydroxytetradecanoyl)-beta-D-glucosaminyl 1-phosphate + UDP-2,3-bis(3-hydroxytetradecanoyl)glucosamine -> H+ + Lipid A Disaccharide + UDP  (cytoplasm)
   Genes: HP8A3_RS01945 or WP_001142177.1

30. Tetraacyldisaccharide 4kinase (TDSK), EC 2.7.1.130
   ATP + Lipid A Disaccharide -> ADP + H+ + 2,3,23-Tetrakis(beta-hydroxymyristoyl)-D-glucosaminyl-1,6-beta-D-glucosamine 1,4-bisphosphate  (cytoplasm)
   Genes: HP8A3_RS07150 or WP_000833970.1

31. UDP-sugar hydrolase (USHD), EC 3.6.1.45
   H2O + UDP-2,3-bis(3-hydroxytetradecanoyl)glucosamine -> 2 H+ + 2,3-Bis(3-hydroxytetradecanoyl)-beta-D-glucosaminyl 1-phosphate + UMP  (cytoplasm)